Lreu_mlc3 (Lactobacillus_reuteri_MM41A_GEM): Cofactor and Prosthetic Group Biosynthesis
Organism: Limosilactobacillus reuteri
106 reactions and 107 genes.
The model file names no subsystems; reactions are grouped by the subsystem or pathway that their identifiers have in BiGG, VMH, KEGG or MetaCyc, so a group may be only a fragment of its pathway.

- 5'-Deoxyadenosine + H2O => 5'-deoxyribose + Adenine in the cytosol. 5'-deoxyadenosine nuclosidase, encoded by ECM_RS0109590.
- 2-Demethylmenaquinol 8 + S-Adenosyl-L-methionine => S-Adenosyl-L-homocysteine + H+ + Menaquinol 8 in the cytosol. S-adenosylmethione:2-demthylmenaquinole methyltransferase (menaquinone 8) (EC 2.1.1.163), encoded by ECM_RS0106455.
- 2-Demethylmenaquinone 8 + S-Adenosyl-L-methionine => S-Adenosyl-L-homocysteine + H+ + Menaquinone 8 in the cytosol. S-adenosylmethione:2-demethylmenaquinone methyltransferase, encoded by ECM_RS0106455.
- ATP + Cobinamide + H2O <=> Adenosyl cobinamide + Phosphate + Diphosphate in the cytosol. Cobinamide adenyltransferase (EC 2.5.1.17), encoded by ECM_RS0105390 or ECM_RS0105450.
- Adenosyl cobinamide + ATP => Adenosyl cobinamide phosphate + ADP + H+ in the cytosol. Adenosyl cobinamide kinase (EC 2.7.1.156), encoded by ECM_RS0105575.
- Adenosyl cobinamide phosphate + GTP + H+ => Adenosine-GDP-cobinamide + Diphosphate in the cytosol. Adenosyl cobinamide phosphate guanyltransferase (EC 2.7.7.62), encoded by ECM_RS0105575.
- ATP + Cob(I)alamin + H+ <=> Cobamide coenzyme + Inorganic triphosphate in the cytosol. cob(I)alamin adenosyltransferase (EC 2.5.1.17), encoded by ECM_RS0105390 or ECM_RS0105450.
- 4-(cytidine 5'-diphospho)-2-C-methyl-D-erythritol + ATP => 2-phospho-4-(cytidine 5'-diphospho)-2-C-methyl-D-erythritol + ADP + H+ in the cytosol. 4-(cytidine 5'-diphospho)-2-C-methyl-D-erythritol kinase (EC 2.7.1.148), encoded by ECM_RS0107365.
- GTP + H2O => Cyclic pyranopterin monophosphate + Diphosphate in the cytosol. Cyclic pyranopterin monophosphate synthase (EC 4.1.99.18), encoded by ECM_RS0109120 and ECM_RS0109130.
- D-Ribulose 5-phosphate => 3,4-dihydroxy-2-butanone 4-phosphate + Formate + H+ in the cytosol. 3,4-Dihydroxy-2-butanone-4-phosphate synthase (EC 4.1.99.12), encoded by ECM_RS0103630.
- 4-(1-D-Ribitylamino)-5-aminouracil + 3,4-dihydroxy-2-butanone 4-phosphate => 6,7-Dimethyl-8-(1-D-ribityl)lumazine + 2 H2O + Phosphate in the cytosol. Riboflavin synthase (EC 2.5.1.78, 2.5.1.9), encoded by ECM_RS0103625 or ECM_RS0103635.
- 2 6,7-Dimethyl-8-(1-D-ribityl)lumazine => 4-(1-D-Ribitylamino)-5-aminouracil + Riboflavin in the cytosol. Riboflavin synthase (EC 2.5.1.9), encoded by ECM_RS0103635.
- H+ + Nicotinamide adenine dinucleotide phosphate - reduced + Riboflavin => Nicotinamide adenine dinucleotide phosphate + Reduced riboflavin in the cytosol. flavin reductase (EC 1.5.1.30, 1.5.1.41), encoded by ECM_RS0108165.
- ATP + Riboflavin => ADP + FMN + H+ in the cytosol. Riboflavin kinase (EC 2.7.1.26), encoded by lp_0850_missing or ECM_RS0103960.
- ATP + FMN + H+ => Flavin adenine dinucleotide oxidized + Diphosphate in the cytosol. FMN adenylyltransferase (EC 2.7.7.2), encoded by ECM_RS0103960 or lp_0850_missing.
- FMN + H+ + Nicotinamide adenine dinucleotide - reduced <=> Reduced FMN + Nicotinamide adenine dinucleotide in the cytosol. FMN reductase (EC 1.5.1.-, 1.5.1.36, 1.5.1.39, 1.5.1.41, 1.5.1.42), encoded by ECM_RS0105445.
- 2-Dehydropantoate + H+ + Nicotinamide adenine dinucleotide phosphate - reduced <=> Nicotinamide adenine dinucleotide phosphate + (R)-Pantoate in the cytosol. 2-dehydropantoate 2-reductase (EC 1.1.1.169), encoded by ((ECM_RS0104700 or (LLMG_RS06475_missing or ECM_RS0104700)) or (lp_2532_missing or ECM_RS0104700)) or (ECM_RS0104700 or ECM_RS0100275).
- ATP + 1-deoxy-D-xylulose => ADP + 1-deoxy-D-xylulose 5-phosphate + H+ in the cytosol. 1-Deoxy-D-xylulose kinase (EC 2.7.1.-), encoded by ECM_RS0101125.
- ATP + L-Cysteine + 1-deoxy-D-xylulose 5-phosphate + L-Tyrosine => 4-Hydroxy-benzyl alcohol + 4-Methyl-5-(2-phosphoethyl)-thiazole + L-Alanine + AMP + CO2 + H2O + H+ + Diphosphate in the cytosol. thiazole phosphate synthesis, encoded by ECM_RS0109840.
- 2-Methyl-4-amino-5-hydroxymethylpyrimidine diphosphate + 4-Methyl-5-(2-phosphoethyl)-thiazole + H+ => Diphosphate + Thiamin monophosphate in the cytosol. Thiamine-phosphate diphosphorylase (EC 2.5.1.3), encoded by ECM_RS0100770.
- L-Alanine + Pyridoxal 5'-phosphate => Pyridoxamine 5'-phosphate + Pyruvate in the cytosol. Alanine transaminase, encoded by b0870_missing or ECM_RS0101345.
- Glyceraldehyde 3-phosphate + H+ + Pyruvate => CO2 + 1-deoxy-D-xylulose 5-phosphate in the cytosol. 1-deoxy-D-xylulose 5-phosphate synthase (EC 2.2.1.7), encoded by LAR_RS05685_missing or ECM_RS0110085.
- ATP + Dehydroglycine + 1-deoxy-D-xylulose 5-phosphate + H+ + IscS with bound sulfur + Nicotinamide adenine dinucleotide phosphate - reduced => 4-Methyl-5-(2-phosphoethyl)-thiazole + AMP + CO2 + 2 H2O + IscS sulfur acceptor protein + Nicotinamide adenine dinucleotide phosphate + Diphosphate in the cytosol. Thiazole phosphate synthesis, encoded by ECM_RS0100845 and b3990_missing and ECM_RS0108030 and ECM_RS0109585 and b4407_missing.
- L-Cysteine + IscS sulfur acceptor protein => L-Alanine + IscS with bound sulfur in the cytosol. ISC Cysteine desulfuration, encoded by ECM_RS0109585.
- [2Fe-1S] desulfurated iron-sulfur cluster + IscS with bound sulfur + IscU scaffold protein => 4 H+ + IscS sulfur acceptor protein + IscU with bound [2Fe-2S] cluster in the cytosol. ISC [2Fe-2S] regeneration, encoded by b2529_missing and ECM_RS0109585.
- Flavin adenine dinucleotide reduced + 2 Fe2+ + 2 IscS with bound sulfur + IscU with bound [2Fe-2S] cluster => Flavin adenine dinucleotide oxidized + 6 H+ + 2 IscS sulfur acceptor protein + IscU with two bound [2Fe-2S] clusters in the cytosol. ISC [2Fe-2S] Synthesis II, encoded by ECM_RS0109585 and b2529_missing.
- Flavin adenine dinucleotide reduced + 2 Fe2+ + 2 IscS with bound sulfur + IscU scaffold protein => Flavin adenine dinucleotide oxidized + 6 H+ + 2 IscS sulfur acceptor protein + IscU with bound [2Fe-2S] cluster in the cytosol. ISC [2Fe-2S] Synthesis, encoded by ECM_RS0109585 and b2529_missing.
- IscS with bound sulfur + MoaD Protein with bound AMP + Nicotinamide adenine dinucleotide - reduced => AMP + IscS sulfur acceptor protein + MoaD Protein with thiocarboxylate + Nicotinamide adenine dinucleotide in the cytosol. MoaD sulfuration (nadh, assumed), encoded by b0784_missing and ECM_RS0109585.
- D-Erythrose 4-phosphate + H2O + Nicotinamide adenine dinucleotide <=> 4-Phospho-D-erythronate + 2 H+ + Nicotinamide adenine dinucleotide - reduced in the cytosol. Erythrose 4-phosphate dehydrogenase (EC 1.2.1.72), encoded by b2927_missing or ECM_RS0106300.
- Fe2+ + Protoporphyrin => 2 H+ + Protoheme in the cytosol. Ferrochelatase (EC 4.99.1.1), encoded by ECM_RS0108105 or ECM_RS0108135 or b1019_missing.
- ATP + GDP => AMP + H+ + Guanosine 3',5'-bis(diphosphate) in the cytosol. GDP diphosphokinase (EC 2.7.6.5), encoded by b2784_missing or ECM_RS0106550.
- H2O + Guanosine 3',5'-bis(diphosphate) => GDP + Diphosphate in the cytosol. Guanosine-3',5'-bis(diphosphate) 3'-diphosphatase (EC 3.1.7.2), encoded by ECM_RS0106550.
- ATP [cytosol] + L-Cysteine [cytosol] + L-Glutamate [cytosol] => ADP [cytosol] + gamma-L-Glutamyl-L-cysteine [default] + H+ [cytosol] + Phosphate [cytosol]. gamma-glutamylcysteine synthetase (EC 6.3.2.2), encoded by ECM_RS0105915 or lp_2324_missing.
- ATP [cytosol] + gamma-L-Glutamyl-L-cysteine [default] + Glycine [cytosol] => ADP [cytosol] + Reduced glutathione [cytosol] + H+ [cytosol] + Phosphate [cytosol]. glutathione synthase (EC 6.3.2.3), encoded by ECM_RS0105915.
- Oxidized glutathione + H+ + Nicotinamide adenine dinucleotide phosphate - reduced => 2 Reduced glutathione + Nicotinamide adenine dinucleotide phosphate in the cytosol. Glutathione oxidoreductase (EC 1.8.1.7), encoded by lp_0369_missing or ECM_RS0102115 or lp_1253_missing or lp_1822_missing. Closed in the default model.
- GTP + H2O => 2-Amino-4-hydroxy-6-(erythro-1,2,3-trihydroxypropyl)dihydropteridine triphosphate + Formate + H+ in the cytosol. GTP cyclohydrolase I (EC 3.5.4.16), encoded by ECM_RS0101945.
- 2-Amino-4-hydroxy-6-(erythro-1,2,3-trihydroxypropyl)dihydropteridine triphosphate [cytosol] + H2O [cytosol] => Dihydroneopterin monophosphate [default] + Diphosphate [cytosol]. Dihydroneopterin triphosphate pyrophosphatase (EC 3.6.1.67), encoded by ECM_RS0101935.
- GTP + 3 H2O => 2,5-Diamino-6-(ribosylamino)-4-(3H)-pyrimidinone 5'-phosphate + Formate + 2 H+ + Diphosphate in the cytosol. GTP cyclohydrolase II (25drapp) (EC 3.5.4.25), encoded by ECM_RS0103630.
- 2,5-Diamino-6-(ribosylamino)-4-(3H)-pyrimidinone 5'-phosphate + H2O + H+ => 5-Amino-6-(5'-phosphoribosylamino)uracil + Ammonium in the cytosol. Diaminohydroxyphosphoribosylaminopryrimidine deaminase (25drapp) (EC 3.5.4.26), encoded by ECM_RS0103620.
- 5-Amino-6-(5'-phosphoribosylamino)uracil + H+ + Nicotinamide adenine dinucleotide phosphate - reduced => 5-Amino-6-(5'-phosphoribitylamino)uracil + Nicotinamide adenine dinucleotide phosphate in the cytosol. 5-amino-6-(5-phosphoribosylamino)uracil reductase (EC 1.1.1.193), encoded by ECM_RS0103620.
- ATP + GTP => AMP + Guanosine 3'-diphosphate 5'-triphosphate + H+ in the cytosol. GTP diphosphokinase (EC 2.7.6.5), encoded by (lp_0293_missing or ECM_RS0100080 or ECM_RS0106550) or (LAR_RS00295_missing or ECM_RS0100080 or ECM_RS0106550).
- Guanosine 3'-diphosphate 5'-triphosphate + H2O => GTP + Diphosphate in the cytosol. Guanosine 3'-diphosphate 5'-triphosphate 3'-diphosphatase (EC 3.1.7.2), encoded by ECM_RS0106550.
- 4-Methyl-5-(2-hydroxyethyl)-thiazole + ATP => 4-Methyl-5-(2-phosphoethyl)-thiazole + ADP + H+ in the cytosol. Hydroxyethylthiazole kinase (EC 2.7.1.50), encoded by ECM_RS0100780.
- 4-Amino-5-hydroxymethyl-2-methylpyrimidine + ATP => 4-Amino-2-methyl-5-phosphomethylpyrimidine + ADP + H+ in the cytosol. Hydroxymethylpyrimidine kinase (ATP) (EC 2.7.1.49), encoded by (LLMG_RS02355_missing or ECM_RS0100775) or (ECM_RS0100775 or b2418_missing).
- 4-Amino-2-methyl-5-phosphomethylpyrimidine + ATP => 2-Methyl-4-amino-5-hydroxymethylpyrimidine diphosphate + ADP in the cytosol. Phosphomethylpyrimidine kinase (EC 2.7.4.7), encoded by LLMG_RS02355_missing or ECM_RS0100775.
- 6-hydroxymethyl dihydropterin + ATP => 6-hydroxymethyl-dihydropterin pyrophosphate + AMP + H+ in the cytosol. 6-hydroxymethyl-dihydropterin pyrophosphokinase (EC 2.7.6.3), encoded by ECM_RS0101950.
- 4-Aminobenzoate + 6-hydroxymethyl-dihydropterin pyrophosphate => Dihydropteroate + Diphosphate in the cytosol. Dihydropteroate synthase (EC 2.5.1.15), encoded by ECM_RS0101930.
- ATP + Dihydropteroate + L-Glutamate => ADP + 7,8-Dihydrofolate + H+ + Phosphate in the cytosol. Dihydrofolate synthase (EC 6.3.2.12, 6.3.2.17), encoded by ECM_RS0107995 or ECM_RS0101940.
- 7,8-Dihydrofolate + H+ + Nicotinamide adenine dinucleotide phosphate - reduced <=> Nicotinamide adenine dinucleotide phosphate + 5,6,7,8-Tetrahydrofolate in the cytosol. dihydrofolate reductase (EC 1.5.1.3), encoded by ECM_RS0103010.
- Chorismate <=> Isochorismate in the cytosol. Isochorismate synthase (EC 5.4.4.2), encoded by ECM_RS0100230.
- Chorismate => Isochorismate in the cytosol. Isochorismate synthase (EC 5.4.4.2), encoded by ECM_RS0100230.
- Isopentenyl diphosphate <=> Dimethylallyl diphosphate in the cytosol. Isopentenyl-diphosphate D-isomerase (EC 5.3.3.2), encoded by ECM_RS0108955.
- Dimethylallyl diphosphate + Isopentenyl diphosphate => Geranyl diphosphate + Diphosphate in the cytosol. Dimethylallyltranstransferase (EC 2.5.1.1), encoded by ECM_RS0108240 or ECM_RS0106475.
- Geranyl diphosphate + Isopentenyl diphosphate => Farnesyl diphosphate + Diphosphate in the cytosol. Geranyltranstransferase (EC 2.5.1.10), encoded by ECM_RS0108240 or ECM_RS0106475.
- Farnesyl diphosphate + 5 Isopentenyl diphosphate => All-trans-Octaprenyl diphosphate + 5 Diphosphate in the cytosol. Octaprenyl pyrophosphate synthase (EC 2.5.1.90), encoded by ECM_RS0106475.
- Farnesyl diphosphate + 8 Isopentenyl diphosphate => 8 Diphosphate + Undecaprenyl diphosphate in the cytosol. Undecaprenyl diphosphate synthase (EC 2.5.1.-, 2.5.1.31), encoded by ((LLMG_RS05635_missing and ECM_RS0104020) or (ECM_RS0106475 and lp_1134_missing and ECM_RS0104020)) or (ECM_RS0106475 or ECM_RS0104020 or ECM_RS0108240).
- ATP + Lipoate => Lipoyl-AMP + Diphosphate in the cytosol. Lipoate-ATP adenylate transferase (EC 2.7.7.63, 6.3.1.20), encoded by ECM_RS0105675.
- Lipoyl-AMP => AMP + Lipoate (protein bound) in the cytosol. Lipoyl-adenylate protein ligase, encoded by ECM_RS0105675.
- 2 H+ + Molybdate + Adenylated molybdopterin => AMP + Copper + H2O + Molybdenum cofactor in the cytosol. Molybdenum cofactor synthase, encoded by ECM_RS0100835.
- Molybdenum cofactor + Adenylated molybdopterin => AMP + Bis-molybdenum cofactor + Copper in the cytosol. Bis-molybdenum cofactor synthase, encoded by ECM_RS0100835.
- H2O + Nicotinamide adenine dinucleotide => AMP + 2 H+ + NMN in the cytosol. NAD diphosphatase (EC 3.6.1.22, 3.6.1.9), encoded by b3996_missing or ECM_RS0100585.
- ATP + H+ + NMN => Nicotinamide adenine dinucleotide + Diphosphate in the cytosol. Nicotinamide-nucleotide adenylyltransferase (EC 2.7.7.1, 2.7.7.18), encoded by LLMG_RS01240_missing or ECM_RS0101490.
- ATP + Nicotinamide adenine dinucleotide => ADP + H+ + Nicotinamide adenine dinucleotide phosphate in the cytosol. NAD kinase (EC 2.7.1.23), encoded by ECM_RS0100085.
- ATP + Deamino-NAD+ + Ammonium => AMP + H+ + Nicotinamide adenine dinucleotide + Diphosphate in the cytosol. NAD synthase (nh3) (EC 6.3.1.5, 6.3.5.1), encoded by ECM_RS0106835.
- 5,6-Dimethylbenzimidazole + Nicotinate D-ribonucleotide => N1-(5-Phospho-alpha-D-ribosyl)-5,6-dimethylbenzimidazole + H+ + Nicotinate in the cytosol. Nicotinate-nucleotide dimethylbenzimidazole phosphoribosyltransferase (EC 2.4.2.21), encoded by ECM_RS0105595.
- ATP + H+ + Octanoate (n-C8:0) => AMP + Octanoate (protein bound) + Diphosphate in the cytosol. Octanoate non-lipoylated apo domain ligase, encoded by ECM_RS0105675.
- H+ + Nicotinamide adenine dinucleotide phosphate - reduced + 3-Oxo-glutaryl-[acyl-carrier protein] methyl ester => 3-Hydroxyglutaryl-[acyl-carrier protein] methyl ester + Nicotinamide adenine dinucleotide phosphate in the cytosol. 3-Oxo-glutaryl-[ACP] methyl ester reductase, encoded by ECM_RS0100940.
- 3-Hydroxyglutaryl-[acyl-carrier protein] methyl ester => Enoylglutaryl-[acyl-carrier protein] methyl ester + H2O in the cytosol. 3-Oxo-glutaryl-[ACP] methyl ester dehydratase (EC 4.2.1.59), encoded by ECM_RS0100955.
- Enoylglutaryl-[acyl-carrier protein] methyl ester + H+ + Nicotinamide adenine dinucleotide phosphate - reduced => Glutaryl-[acyl-carrier protein] methyl ester + Nicotinamide adenine dinucleotide phosphate in the cytosol. Enoylglutaryl-[ACP] methyl ester reductase (EC 1.3.1.10), encoded by ECM_RS0100975.
- 2-Octaprenyl-6-methoxy-1,4-benzoquinol + S-Adenosyl-L-methionine => 2-Octaprenyl-3-methyl-6-methoxy- 1,4-benzoquinol + S-Adenosyl-L-homocysteine + H+ in the cytosol. 2-Octaprenyl-6-methoxy-benzoquinol methylase (EC 2.1.1.201), encoded by ECM_RS0106455.
- H+ + Nicotinamide adenine dinucleotide phosphate - reduced + 3-Oxo-pimeloyl-[acyl-carrier protein] methyl ester => 3-Hydroxypimeloyl-[acyl-carrier protein] methyl ester + Nicotinamide adenine dinucleotide phosphate in the cytosol. 3-Oxo-pimeloyl-[ACP] methyl ester reductase, encoded by ECM_RS0100940.
- 3-Hydroxypimeloyl-[acyl-carrier protein] methyl ester => Enoylpimeloyl-[acyl-carrier protein] methyl ester + H2O in the cytosol. 3-Oxo-pimeloyl-[ACP] methyl ester dehydratase (EC 4.2.1.59), encoded by ECM_RS0100955.
- Enoylpimeloyl-[acyl-carrier protein] methyl ester + H+ + Nicotinamide adenine dinucleotide phosphate - reduced => Nicotinamide adenine dinucleotide phosphate + Pimeloyl-[acyl-carrier protein] methyl ester in the cytosol. Enoylpimeloyl-[ACP] methyl ester reductase (EC 1.3.1.10), encoded by ECM_RS0100975.
- ATP + (R)-Pantothenate => D-4'-Phosphopantothenate + ADP + H+ in the cytosol. Pantothenate kinase (EC 2.7.1.33), encoded by ECM_RS0102630.
- D-4'-Phosphopantothenate + CTP + L-Cysteine => N-((R)-4-Phosphopantothenoyl)-L-cysteine + CMP + H+ + Diphosphate in the cytosol. Phosphopantothenate-cysteine ligase (EC 6.3.2.5), encoded by ECM_RS0108275.
- N-((R)-4-Phosphopantothenoyl)-L-cysteine + H+ => CO2 + Pantetheine 4'-phosphate in the cytosol. Phosphopantothenoylcysteine decarboxylase (EC 4.1.1.36), encoded by ECM_RS0108275.
- ATP + H+ + Pantetheine 4'-phosphate <=> Dephospho-CoA + Diphosphate in the cytosol. Pantetheine-phosphate adenylyltransferase (EC 2.7.7.3), encoded by ECM_RS0109410.
- ATP + Dephospho-CoA => ADP + Coenzyme A + H+ in the cytosol. Dephospho-CoA kinase (EC 2.7.1.24), encoded by ECM_RS0101540.
- ATP + Dephospho-CoA => 2'-(5''-triphosphoribosyl)-3'-dephospho-CoA + Adenine in the cytosol. Triphosphoribosyl-dephospho-CoA synthase (EC 2.4.2.52), encoded by ECM_RS0109805.
- ATP + Pyridoxamine => ADP + H+ + Pyridoxamine 5'-phosphate in the cytosol. pyridoxal kinase (Pyridoxamine) (EC 2.7.1.35), encoded by ECM_RS0100775.
- 2-Succinyl-6-hydroxy-2,4-cyclohexadiene-1-carboxylate => H2O + O-Succinylbenzoate in the cytosol. O-succinylbenzoate-CoA synthase (EC 4.2.1.-, 4.2.1.113), encoded by ECM_RS0105860.
- ATP + Coenzyme A + O-Succinylbenzoate => AMP + Diphosphate + O-Succinylbenzoyl-CoA in the cytosol. O-succinylbenzoate-CoA ligase (EC 6.2.1.26), encoded by ECM_RS0103670.
- H+ + O-Succinylbenzoyl-CoA => 1,4-dihydroxy-2-napthoyl-CoA + H2O in the cytosol. 1,4-dihydroxy-2-napthoyl-CoA synthase, encoded by ECM_RS0103665.
- O-Succinylbenzoyl-CoA => Coenzyme A + 1,4-Dihydroxy-2-naphthoate in the cytosol. Naphthoate synthase (EC 4.1.3.36), encoded by ECM_RS0103665.
- H+ + L-Threonine phosphate => D-1-Aminopropan-2-ol O-phosphate + CO2 in the cytosol. Threonine-phosphate decarboxylase (EC 4.1.1.81), encoded by ECM_RS0105455.
- 2 H+ + Adenylated molybdopterin + Tungstate => AMP + Copper + H2O + Tungsten binding cofactor in the cytosol. Tungsten pterin cofactor synthase, encoded by ECM_RS0100835.
- Adenylated molybdopterin + Tungsten binding cofactor => AMP + Tungsten bispterin cofactor + Copper in the cytosol. Tungsten bispterin cofactor synthase, encoded by ECM_RS0100835.
- D-Alanine + Pyridoxal 5'-phosphate => Pyridoxamine 5'-phosphate + Pyruvate in the cytosol. D-alanine transaminase, encoded by ECM_RS0101345 or b0870_missing.
- L-Glutamate 1-semialdehyde <=> 5-Amino-4-oxopentanoate in the cytosol. Glutamate-1-semialdehyde aminotransferase (EC 5.4.3.8), encoded by ECM_RS0105570.
- 2 5-Amino-4-oxopentanoate => 2 H2O + H+ + Porphobilinogen in the cytosol. Porphobilinogen synthase (EC 4.2.1.24), encoded by ECM_RS0105565.
- H2O + 4 Porphobilinogen => Hydroxymethylbilane + 4 Ammonium in the cytosol. Hydroxymethylbilane synthase (EC 2.5.1.61, 4.3.1.8), encoded by ECM_RS0105560.
- Hydroxymethylbilane => H2O + Uroporphyrinogen III in the cytosol. uroporphyrinogen-III synthase (EC 4.2.1.75), encoded by ECM_RS0105590.
- 2 S-Adenosyl-L-methionine + Uroporphyrinogen III => 2 S-Adenosyl-L-homocysteine + Dihydrosirohydrochlorin + H+ in the cytosol. Uroporphyrinogen methyltransferase (EC 2.1.1.107), encoded by ECM_RS0105510.
- Dihydrosirohydrochlorin + Nicotinamide adenine dinucleotide => H+ + Nicotinamide adenine dinucleotide - reduced + Sirohydrochlorin in the cytosol. Sirohydrochlorin dehydrogenase (NAD) (EC 1.3.1.76), encoded by ECM_RS0105510 or ECM_RS0105550.
- Fe2+ + Sirohydrochlorin => 3 H+ + Siroheme in the cytosol. Sirohydrochlorin ferrochelatase (EC 4.99.1.4), encoded by ECM_RS0105510.
- L-Glutamyl-tRNA(Glu) + H+ + Nicotinamide adenine dinucleotide phosphate - reduced => L-Glutamate 1-semialdehyde + Nicotinamide adenine dinucleotide phosphate + TRNA (Glu) in the cytosol. Glutamyl-tRNA reductase (EC 1.2.1.70), encoded by ECM_RS0105555.
- ATP + L-Glutamate + TRNA (Glu) => AMP + L-Glutamyl-tRNA(Glu) + H+ + Diphosphate in the cytosol. Glutamyl tRNA synthetase (EC 6.1.1, 6.1.1.17, 6.1.1.24), encoded by ECM_RS0108540.
- ATP + Pyridoxal => ADP + H+ + Pyridoxal 5'-phosphate in the cytosol. pyridoxal kinase (Pyridoxal) (EC 2.7.1.35), encoded by ECM_RS0100775.
- H2O + Pyridoxal 5'-phosphate => Phosphate + Pyridoxal in the cytosol. Pyridoxal 5-phosphate phosphatase (EC 3.1.3.74), encoded by b0766_missing or b0446_missing or b3826_missing or ECM_RS0107730.
- [2Fe-1S] desulfurated iron-sulfur cluster + ATP + H2O + SufBCD scaffold complex + SufSE with bound sulfur => ADP + 5 H+ + Phosphate + SufBCD with bound [2Fe-2S] cluster + SufSE sulfur acceptor complex in the cytosol. SUF [2Fe-2S] regeneration, encoded by b1681_missing and b1679_missing and ECM_RS0103700 and ECM_RS0103690 and ECM_RS0103710.
- ATP + Flavin adenine dinucleotide reduced + 2 Fe2+ + H2O + SufBCD with bound [2Fe-2S] cluster + 2 SufSE with bound sulfur => ADP + Flavin adenine dinucleotide oxidized + 7 H+ + Phosphate + SufBCD with two bound [2Fe-2S] clusters + 2 SufSE sulfur acceptor complex in the cytosol. SUF [2Fe-2S] Synthesis II, encoded by ECM_RS0103690 and ECM_RS0103710 and ECM_RS0103700 and b1681_missing and b1679_missing.
- Flavin adenine dinucleotide reduced + 2 H+ + SufBCD with two bound [2Fe-2S] clusters => Flavin adenine dinucleotide oxidized + SufBCD with bound [4Fe-4S] cluster in the cytosol. SUF [4Fe-4S] Reduction, encoded by b1681_missing and ECM_RS0103690 and ECM_RS0103710.
- 4 H+ + SufBCD with bound [4Fe-4S] cluster => [4Fe-4S] iron-sulfur cluster + SufBCD scaffold complex in the cytosol. SUF [4Fe-4S] Transfer, encoded by b1684_missing and ECM_RS0103690 and b1681_missing and ECM_RS0103710.
- ATP + Flavin adenine dinucleotide reduced + 2 Fe2+ + H2O + SufBCD scaffold complex + 2 SufSE with bound sulfur => ADP + Flavin adenine dinucleotide oxidized + 7 H+ + Phosphate + SufBCD with bound [2Fe-2S] cluster + 2 SufSE sulfur acceptor complex in the cytosol. SUF [2Fe-2S] Synthesis, encoded by ECM_RS0103690 and ECM_RS0103710 and ECM_RS0103700 and b1681_missing and b1679_missing.
- 4 H+ + SufBCD with bound [2Fe-2S] cluster => [2Fe-2S] iron-sulfur cluster + SufBCD scaffold complex in the cytosol. SUF [2Fe-2S] Transfer, encoded by b1684_missing and ECM_RS0103690 and b1681_missing and ECM_RS0103710.
- L-Cysteine + SufSE sulfur acceptor complex => L-Alanine + SufSE with bound sulfur in the cytosol. SUF Cysteine desulfuration, encoded by ECM_RS0103700 and b1679_missing.

Genes: ECM_RS0109590, ECM_RS0105575, ECM_RS0101345, b0870_missing, ECM_RS0106455, ECM_RS0103620, ECM_RS0100835, ECM_RS0105390, ECM_RS0105450, ECM_RS0107365, ECM_RS0109120, ECM_RS0109130, ECM_RS0103630, ECM_RS0103010, ECM_RS0107995, ECM_RS0101940, ECM_RS0103665, ECM_RS0101930, ECM_RS0108240, ECM_RS0106475, ECM_RS0101935, ECM_RS0101540, ECM_RS0104700, LLMG_RS06475_missing, lp_2532_missing, ECM_RS0100275, LAR_RS05685_missing, ECM_RS0110085, ECM_RS0101125, b2927_missing, ECM_RS0106300, ECM_RS0100975, ECM_RS0108105, ECM_RS0108135, b1019_missing, ECM_RS0108165, ECM_RS0103960, lp_0850_missing, ECM_RS0105445, ECM_RS0105570, b2784_missing, ECM_RS0106550, ECM_RS0105915, lp_2324_missing, ECM_RS0105555, ECM_RS0108540, lp_0369_missing, ECM_RS0102115, lp_1253_missing, lp_1822_missing, ECM_RS0101945, lp_0293_missing, ECM_RS0100080, LAR_RS00295_missing, ECM_RS0100780, ECM_RS0105560, LLMG_RS02355_missing, ECM_RS0100775, b2418_missing, ECM_RS0101950, b2529_missing, ECM_RS0109585, ECM_RS0100230, ECM_RS0108955, ECM_RS0105675, b0784_missing, b3996_missing, ECM_RS0100585, ECM_RS0100085, ECM_RS0106835, LLMG_RS01240_missing, ECM_RS0101490, ECM_RS0105595, ECM_RS0100955, ECM_RS0100940, ECM_RS0102630, ECM_RS0105565, ECM_RS0108275, ECM_RS0109410, b0766_missing, b0446_missing, b3826_missing, ECM_RS0107730, ECM_RS0103625, ECM_RS0103635, b1681_missing, b1679_missing, ECM_RS0103700, ECM_RS0103690, ECM_RS0103710, b1684_missing, ECM_RS0105510, ECM_RS0105550, ECM_RS0103670, ECM_RS0105860, ECM_RS0105455, ECM_RS0109840, ECM_RS0100845, b3990_missing, ECM_RS0108030, b4407_missing, ECM_RS0100770, ECM_RS0109805, LLMG_RS05635_missing, ECM_RS0104020, lp_1134_missing, ECM_RS0105590